One subsystem of KBase model GCF_000011645.1, a genome-scale metabolic model of Bacillus licheniformis DSM 13 = ATCC 14580: 6 reactions and 7 genes.
The model file names no subsystems; reactions are grouped by the subsystem or pathway that their identifiers have in BiGG, VMH, KEGG or MetaCyc, so a group may be only a fragment of its pathway.

1. ATP:D-fructose-1-phosphate 6-phosphotransferase, EC 2.7.1.56
   ATP + D-fructose-1-phosphate <=> ADP + H+ + D-fructose-1,6-bisphosphate  (cytosol)
   Genes: TRNA_RS29705 and TRNA_RS38985
   KEGG R02071

2. ATP:L-rhamnulose 1-phosphotransferase, EC 2.7.1.5
   ATP + L-Rhamnulose <=> ADP + H+ + L-Rhamnulose 1-phosphate  (cytosol)
   Genes: TRNA_RS39030
   KEGG R03014

3. L-Rhamnulose-1-phosphate lactaldehyde-lyase, EC 4.1.2.19
   L-Rhamnulose 1-phosphate <=> Glycerone-phosphate + L-Lactaldehyde  (cytosol)
   Genes: TRNA_RS39045
   KEGG R02263

4. D-Fructose 1-phosphate D-glyceraldehyde-3-phosphate-lyase, EC 4.1.2.13
   D-fructose-1-phosphate <=> Glycerone-phosphate + D-Glyceraldehyde  (cytosol)
   Genes: TRNA_RS40970
   KEGG R02568

5. D-sorbitol-6-phosphate:NAD 2-oxidoreductase, EC 1.1.1.140
   NAD + Sorbitol 6-phosphate <=> NADH + H+ + D-fructose-6-phosphate  (cytosol)
   Genes: TRNA_RS40490
   KEGG R07133

6. D-Mannose 6-phosphate 1,6-phosphomutase, EC 5.4.2.8
   D-mannose-6-phosphate <=> D-Mannose1-phosphate  (cytosol)
   Genes: TRNA_RS26450
   KEGG R01818

Genes: TRNA_RS29705, TRNA_RS38985, TRNA_RS39030, TRNA_RS40490, TRNA_RS40970, TRNA_RS39045, TRNA_RS26450

Subsystem: Fructose and mannose metabolism